Folate metabolism in an organism that the file does not name
Subsystem of ecMouseGEM (ecModels, model), a genome-scale metabolic model of an organism that the file does not name. It holds 101 reactions and 20 genes.

1. (No1) (MA-R04656No1)
   folate [mitochondria] + NADPH [mitochondria] + 5.4466e-06 prot_P00375 [cytosol] => dihydrofolate [mitochondria] + NADP+ [mitochondria]
   Genes: Dhfr

2. (No1) (MA-R04335No1)
   dihydrofolate [mitochondria] + H+ [mitochondria] + NADPH [mitochondria] + 5.4466e-06 prot_P00375 [cytosol] => NADP+ [mitochondria] + THF [mitochondria]
   Genes: Dhfr

3. (No1) (MA-R03923No1)
   glycine [mitochondria] + NAD+ [mitochondria] + THF [mitochondria] + 4.8393e-07 prot_O08749 [cytosol] + 4.8393e-07 prot_Q8CFA2 [cytosol] + 4.8393e-07 prot_Q91W43 [cytosol] + 4.8393e-07 prot_Q91WK5 [cytosol] => 5,10-methylene-THF [mitochondria] + CO2 [mitochondria] + H+ [mitochondria] + NADH [mitochondria] + NH3 [mitochondria]
   Genes: Amt and Dld and Gcsh and Gldc

4. (reversible) (arm) (arm_MA-R04440_REV)
   5,10-methylene-THF + NAD+ => pmet_MA-R04440_REV  (mitochondria)
   Genes: Mthfd2 or Mthfd2l

5. (reversible) (No1) (MA-R04440_REVNo1)
   2.073e-06 prot_P18155 [cytosol] + pmet_MA-R04440_REV [mitochondria] => 5,10-methenyl-THF [mitochondria] + NADH [mitochondria]
   Genes: Mthfd2

6. (arm) (arm_MA-R04440)
   5,10-methenyl-THF + NADH => pmet_MA-R04440  (mitochondria)
   Genes: Mthfd2 or Mthfd2l

7. (No1) (MA-R04440No1)
   2.073e-06 prot_P18155 [cytosol] + pmet_MA-R04440 [mitochondria] => 5,10-methylene-THF [mitochondria] + NAD+ [mitochondria]
   Genes: Mthfd2

8. (reversible) (arm) (arm_MA-R04444_REV)
   5,10-methylene-THF + NADP+ => pmet_MA-R04444_REV  (mitochondria)
   Genes: Mthfd1 or Mthfd1l or Mthfd2

9. (reversible) (No1) (MA-R04444_REVNo1)
   2.7778e-05 prot_Q922D8 [cytosol] + pmet_MA-R04444_REV [mitochondria] => 5,10-methenyl-THF [mitochondria] + NADPH [mitochondria]
   Genes: Mthfd1

10. (arm) (arm_MA-R04444)
   5,10-methenyl-THF + NADPH => pmet_MA-R04444  (mitochondria)
   Genes: Mthfd1 or Mthfd1l or Mthfd2

11. (No1) (MA-R04444No1)
   2.073e-06 prot_Q922D8 [cytosol] + pmet_MA-R04444 [mitochondria] => 5,10-methylene-THF [mitochondria] + NADP+ [mitochondria]
   Genes: Mthfd1

12. (No2) (MA-R04444No2)
   1.7361e-05 prot_Q3V3R1 [cytosol] + pmet_MA-R04444 [mitochondria] => 5,10-methylene-THF [mitochondria] + NADP+ [mitochondria]
   Genes: Mthfd1l

13. (No3) (MA-R04444No3)
   2.073e-06 prot_P18155 [cytosol] + pmet_MA-R04444 [mitochondria] => 5,10-methylene-THF [mitochondria] + NADP+ [mitochondria]
   Genes: Mthfd2

14. (No1) (MA-R04665No1)
   5,10-methenyl-THF [mitochondria] + H2O [mitochondria] + 8.4482e-09 prot_O08749 [cytosol] + 8.4482e-09 prot_Q8CFA2 [cytosol] + 8.4482e-09 prot_Q91W43 [cytosol] + 8.4482e-09 prot_Q91WK5 [cytosol] => 5-formyl-THF [mitochondria] + H+ [mitochondria]
   Genes: Amt and Dld and Gcsh and Gldc

15. (No1) (MA-R04666No1)
   5-formyl-THF [mitochondria] + ATP [mitochondria] + 1.7042e-05 prot_Q9D110 [cytosol] => 5,10-methenyl-THF [mitochondria] + ADP [mitochondria] + Pi [mitochondria]
   Genes: Mthfs

16. (reversible) (arm) (arm_MA-R04505_REV)
   5,10-methenyl-THF + H2O => pmet_MA-R04505_REV  (mitochondria)
   Genes: Mthfd1l or Mthfd2 or Mthfd2l

17. (reversible) (No1) (MA-R04505_REVNo1)
   1.7361e-05 prot_Q3V3R1 [cytosol] + pmet_MA-R04505_REV [mitochondria] => 10-formyl-THF [mitochondria] + H+ [mitochondria]
   Genes: Mthfd1l

18. (arm) (arm_MA-R04505)
   10-formyl-THF + H+ => pmet_MA-R04505  (mitochondria)
   Genes: Mthfd1l or Mthfd2 or Mthfd2l

19. (No1) (MA-R04505No1)
   1.7361e-05 prot_Q3V3R1 [cytosol] + pmet_MA-R04505 [mitochondria] => 5,10-methenyl-THF [mitochondria] + H2O [mitochondria]
   Genes: Mthfd1l

20. (No2) (MA-R04505No2)
   2.073e-06 prot_P18155 [cytosol] + pmet_MA-R04505 [mitochondria] => 5,10-methenyl-THF [mitochondria] + H2O [mitochondria]
   Genes: Mthfd2

21. (No3) (MA-R04505No3)
   2.073e-06 prot_D3YZG8 [cytosol] + pmet_MA-R04505 [mitochondria] => 5,10-methenyl-THF [mitochondria] + H2O [mitochondria]
   Genes: Mthfd2l

22. (No1) (MA-R07909No1)
   10-formyl-THF [mitochondria] + 4 ATP [mitochondria] + 4 glutamate [mitochondria] + 0.0012626 prot_P48760 [cytosol] => 10-formyl-THF-glu(5) [mitochondria] + 4 ADP [mitochondria] + 4 H+ [mitochondria] + 4 Pi [mitochondria]
   Genes: Fpgs

23. (No1) (MA-R07911No1)
   10-formyl-THF-glu(5) [mitochondria] + ATP [mitochondria] + glutamate [mitochondria] + 0.0012626 prot_P48760 [cytosol] => 10-formyl-THF-glu(6) [mitochondria] + ADP [mitochondria] + H+ [mitochondria] + Pi [mitochondria]
   Genes: Fpgs

24. (No1) (MA-R07913No1)
   10-formyl-THF-glu(6) [mitochondria] + ATP [mitochondria] + glutamate [mitochondria] + 0.0012626 prot_P48760 [cytosol] => 10-formyl-THF-glu(7) [mitochondria] + ADP [mitochondria] + H+ [mitochondria] + Pi [mitochondria]
   Genes: Fpgs

25. (reversible) (No2) (MA-R04505_REVNo2)
   2.073e-06 prot_P18155 [cytosol] + pmet_MA-R04505_REV [mitochondria] => 10-formyl-THF [mitochondria] + H+ [mitochondria]
   Genes: Mthfd2

26. (reversible) (No3) (MA-R04505_REVNo3)
   2.073e-06 prot_D3YZG8 [cytosol] + pmet_MA-R04505_REV [mitochondria] => 10-formyl-THF [mitochondria] + H+ [mitochondria]
   Genes: Mthfd2l

27. (reversible) (No2) (MA-R04444_REVNo2)
   1.7361e-05 prot_Q3V3R1 [cytosol] + pmet_MA-R04444_REV [mitochondria] => 5,10-methenyl-THF [mitochondria] + NADPH [mitochondria]
   Genes: Mthfd1l

28. (reversible) (No3) (MA-R04444_REVNo3)
   2.073e-06 prot_P18155 [cytosol] + pmet_MA-R04444_REV [mitochondria] => 5,10-methenyl-THF [mitochondria] + NADPH [mitochondria]
   Genes: Mthfd2

29. (No2) (MA-R04440No2)
   2.073e-06 prot_D3YZG8 [cytosol] + pmet_MA-R04440 [mitochondria] => 5,10-methylene-THF [mitochondria] + NAD+ [mitochondria]
   Genes: Mthfd2l

30. (reversible) (No2) (MA-R04440_REVNo2)
   2.073e-06 prot_D3YZG8 [cytosol] + pmet_MA-R04440_REV [mitochondria] => 5,10-methenyl-THF [mitochondria] + NADH [mitochondria]
   Genes: Mthfd2l

31. (arm) (arm_MA-R04340)
   ATP + formate + THF => pmet_MA-R04340  (mitochondria)
   Genes: Mthfd1l or Mthfd2 or Mthfd2l

32. (No1) (MA-R04340No1)
   pmet_MA-R04340 [mitochondria] + 1.7361e-05 prot_Q3V3R1 [cytosol] => 10-formyl-THF [mitochondria] + ADP [mitochondria] + Pi [mitochondria]
   Genes: Mthfd1l

33. (No2) (MA-R04340No2)
   pmet_MA-R04340 [mitochondria] + 2.073e-06 prot_P18155 [cytosol] => 10-formyl-THF [mitochondria] + ADP [mitochondria] + Pi [mitochondria]
   Genes: Mthfd2

34. (No3) (MA-R04340No3)
   pmet_MA-R04340 [mitochondria] + 2.073e-06 prot_D3YZG8 [cytosol] => 10-formyl-THF [mitochondria] + ADP [mitochondria] + Pi [mitochondria]
   Genes: Mthfd2l

35. (No1) (MA-R08115No1)
   4 ATP [mitochondria] + 4 glutamate [mitochondria] + THF [mitochondria] + 0.0012626 prot_P48760 [cytosol] => 4 ADP [mitochondria] + 4 H+ [mitochondria] + pentaglutamyl-folate(THF) [mitochondria] + 4 Pi [mitochondria]
   Genes: Fpgs

36. (No1) (MA-R08116No1)
   ATP [mitochondria] + glutamate [mitochondria] + pentaglutamyl-folate(THF) [mitochondria] + 0.0012626 prot_P48760 [cytosol] => ADP [mitochondria] + H+ [mitochondria] + hexaglutamyl-folate(THF) [mitochondria] + Pi [mitochondria]
   Genes: Fpgs

37. (No1) (MA-R08117No1)
   ATP [mitochondria] + glutamate [mitochondria] + hexaglutamyl-folate(THF) [mitochondria] + 0.0012626 prot_P48760 [cytosol] => ADP [mitochondria] + H+ [mitochondria] + heptaglutamyl-folate(THF) [mitochondria] + Pi [mitochondria]
   Genes: Fpgs

38. (reversible) (No1) (MA-R04335_REVNo1)
   NADP+ [mitochondria] + THF [mitochondria] + 5.9481e-05 prot_P00375 [cytosol] => dihydrofolate [mitochondria] + H+ [mitochondria] + NADPH [mitochondria]
   Genes: Dhfr

39. (No1) (MA-R08112No1)
   4 ATP [mitochondria] + dihydrofolate [mitochondria] + 4 glutamate [mitochondria] + 0.0012626 prot_P48760 [cytosol] => 4 ADP [mitochondria] + 4 H+ [mitochondria] + pentaglutamyl-folate(DHF) [mitochondria] + 4 Pi [mitochondria]
   Genes: Fpgs

40. (No1) (MA-R08113No1)
   ATP [mitochondria] + glutamate [mitochondria] + pentaglutamyl-folate(DHF) [mitochondria] + 0.0012626 prot_P48760 [cytosol] => ADP [mitochondria] + H+ [mitochondria] + hexaglutamyl-folate(DHF) [mitochondria] + Pi [mitochondria]
   Genes: Fpgs

41. (No1) (MA-R08114No1)
   ATP [mitochondria] + glutamate [mitochondria] + hexaglutamyl-folate(DHF) [mitochondria] + 0.0012626 prot_P48760 [cytosol] => ADP [mitochondria] + H+ [mitochondria] + heptaglutamyl-folate(DHF) [mitochondria] + Pi [mitochondria]
   Genes: Fpgs

42. (No1) (MA-R09726No1)
   5-formyl-THF + glutamate + 8.9606e-06 prot_Q91XD4 => H+ + THF + N-formyl-L-glutamate  (cytosol)
   Genes: Ftcd

43. MA-R03972
   formaldehyde + THF => 5,10-methylene-THF + H2O  (cytosol)

44. (No1) (MA-R04446No1)
   5,10-methylene-THF + 2 H+ + NADPH + 1.7361e-06 prot_Q9WU20 => 5-methyl-THF + NADP+  (cytosol)
   Genes: Mthfr

45. (No1) (MA-R04448No1)
   5,10-methylene-THF + 2 H+ + NADH + 1.7361e-06 prot_Q9WU20 => 5-methyl-THF + NAD+  (cytosol)
   Genes: Mthfr

46. (reversible) (No1) (MA-R04442_REVNo1)
   5,10-methylene-THF + NADP+ + 2.7778e-05 prot_Q922D8 => 5,10-methenyl-THF + NADPH  (cytosol)
   Genes: Mthfd1

47. (No1) (MA-R03929No1)
   5,10-methenyl-THF + NH3 + 8.9606e-06 prot_Q91XD4 => 5-formiminotetrahydrofolate + H+  (cytosol)
   Genes: Ftcd

48. (reversible) (No1) (MA-R03929_REVNo1)
   5-formiminotetrahydrofolate + H+ + 8.9606e-06 prot_Q91XD4 => 5,10-methenyl-THF + NH3  (cytosol)
   Genes: Ftcd

49. (No1) (MA-R04442No1)
   5,10-methenyl-THF + NADPH + 2.073e-06 prot_Q922D8 => 5,10-methylene-THF + NADP+  (cytosol)
   Genes: Mthfd1

50. (reversible) (No1) (MA-R08144_REVNo1)
   5,10-methylene-THF + NAD+ + 2.073e-06 prot_Q922D8 => 5,10-methenyl-THF + NADH  (cytosol)
   Genes: Mthfd1

51. (No1) (MA-R08144No1)
   5,10-methenyl-THF + NADH + 2.073e-06 prot_Q922D8 => 5,10-methylene-THF + NAD+  (cytosol)
   Genes: Mthfd1

52. (reversible) (No1) (MA-R04503_REVNo1)
   5,10-methenyl-THF + H2O + 2.073e-06 prot_Q922D8 => 10-formyl-THF + H+  (cytosol)
   Genes: Mthfd1

53. (arm) (arm_MA-R04336)
   10-formyl-THF + H2O + NADP+ => pmet_MA-R04336  (cytosol)
   Genes: Aldh1l1 or Aldh1l2

54. (No1) (MA-R04336No1)
   pmet_MA-R04336 + 0.00027778 prot_Q8R0Y6 => CO2 + H+ + NADPH + THF  (cytosol)
   Genes: Aldh1l1

55. (No1) (MA-R04338No1)
   ATP + formate + THF + 2.073e-06 prot_Q922D8 => 10-formyl-THF + ADP + Pi  (cytosol)
   Genes: Mthfd1

56. (No1) (MA-R04503No1)
   10-formyl-THF + H+ + 2.073e-06 prot_Q922D8 => 5,10-methenyl-THF + H2O  (cytosol)
   Genes: Mthfd1

57. (No1) (MA-R07908No1)
   10-formyl-THF + 4 ATP + 4 glutamate + 0.0012626 prot_P48760 => 10-formyl-THF-glu(5) + 4 ADP + 4 H+ + 4 Pi  (cytosol)
   Genes: Fpgs

58. (No1) (MA-R07910No1)
   10-formyl-THF-glu(5) + ATP + glutamate + 0.0012626 prot_P48760 => 10-formyl-THF-glu(6) + ADP + H+ + Pi  (cytosol)
   Genes: Fpgs

59. (No1) (MA-R07912No1)
   10-formyl-THF-glu(6) + ATP + glutamate + 0.0012626 prot_P48760 => 10-formyl-THF-glu(7) + ADP + H+ + Pi  (cytosol)
   Genes: Fpgs

60. (No1) (MA-R08108No1)
   4 ATP + 4 glutamate + THF + 0.0012626 prot_P48760 => 4 ADP + 4 H+ + pentaglutamyl-folate(THF) + 4 Pi  (cytosol)
   Genes: Fpgs

61. (No1) (MA-R08109No1)
   ATP + glutamate + pentaglutamyl-folate(THF) + 0.0012626 prot_P48760 => ADP + H+ + hexaglutamyl-folate(THF) + Pi  (cytosol)
   Genes: Fpgs

62. (No1) (MA-R08110No1)
   ATP + glutamate + hexaglutamyl-folate(THF) + 0.0012626 prot_P48760 => ADP + H+ + heptaglutamyl-folate(THF) + Pi  (cytosol)
   Genes: Fpgs

63. (reversible) (No1) (MA-R04332_REVNo1)
   NAD+ + THF + 5.9481e-05 prot_P00375 => dihydrofolate + H+ + NADH  (cytosol)
   Genes: Dhfr

64. (No1) (MA-R04332No1)
   dihydrofolate + H+ + NADH + 5.4466e-06 prot_P00375 => NAD+ + THF  (cytosol)
   Genes: Dhfr

65. (reversible) (No1) (MA-R04333_REVNo1)
   NADP+ + THF + 5.9481e-05 prot_P00375 => dihydrofolate + H+ + NADPH  (cytosol)
   Genes: Dhfr

66. (No1) (MA-R04333No1)
   dihydrofolate + H+ + NADPH + 5.4466e-06 prot_P00375 => NADP+ + THF  (cytosol)
   Genes: Dhfr

67. (No1) (MA-R08105No1)
   4 ATP + dihydrofolate + 4 glutamate + 0.0012626 prot_P48760 => 4 ADP + 4 H+ + pentaglutamyl-folate(DHF) + 4 Pi  (cytosol)
   Genes: Fpgs

68. (No1) (MA-R08106No1)
   ATP + glutamate + pentaglutamyl-folate(DHF) + 0.0012626 prot_P48760 => ADP + H+ + hexaglutamyl-folate(DHF) + Pi  (cytosol)
   Genes: Fpgs

69. (No1) (MA-R08107No1)
   ATP + glutamate + hexaglutamyl-folate(DHF) + 0.0012626 prot_P48760 => ADP + H+ + heptaglutamyl-folate(DHF) + Pi  (cytosol)
   Genes: Fpgs

70. (reversible) (No1) (MA-R04654_REVNo1)
   dihydrofolate + NAD+ + 5.4466e-06 prot_P00375 => folate + NADH  (cytosol)
   Genes: Dhfr

71. (No1) (MA-R04654No1)
   folate + NADH + 0.0002572 prot_P00375 => dihydrofolate + NAD+  (cytosol)
   Genes: Dhfr

72. (reversible) (No1) (MA-R04655_REVNo1)
   dihydrofolate + NADP+ + 5.4466e-06 prot_P00375 => folate + NADPH  (cytosol)
   Genes: Dhfr

73. (No1) (MA-R04655No1)
   folate + NADPH + 5.4466e-06 prot_P00375 => dihydrofolate + NADP+  (cytosol)
   Genes: Dhfr

74. (No2) (MA-R04336No2)
   pmet_MA-R04336 + 0.00027778 prot_Q8K009 => CO2 + H+ + NADPH + THF  (cytosol)
   Genes: Aldh1l2

75. (No1) (MA-R07145No1)
   GTP + H2O + 2.3946e-06 prot_Q5RKZ7 => cPMP + PPi  (cytosol)
   Genes: Mocs1

76. (No1) (MA-R07146No1)
   cPMP + 7 H+ + 8 NADPH + 2 PAPS + 1.213e-06 prot_Q9Z223 => 8 H2O + molybdopterin + 8 NADP+ + 2 PAP  (cytosol)
   Genes: Mocs2

77. (No1) (MA-R07147No1)
   ATP + H+ + molybdopterin + 5.2214e-06 prot_Q8BUV3 => adenylated molybdopterin + PPi  (cytosol)
   Genes: Gphn

78. (No1) (MA-R07922No1)
   10-formyl-THF-glu(7) [extracellular] + H2O [extracellular] + 4.2088e-05 prot_Q9Z0L8 [cytosol] => 10-formyl-THF-glu(6) [extracellular] + glutamate [extracellular]
   Genes: Ggh

79. (No1) (MA-R07921No1)
   10-formyl-THF-glu(6) [extracellular] + H2O [extracellular] + 4.2088e-05 prot_Q9Z0L8 [cytosol] => 10-formyl-THF-glu(5) [extracellular] + glutamate [extracellular]
   Genes: Ggh

80. (No1) (MA-R07920No1)
   10-formyl-THF-glu(5) [extracellular] + 4 H2O [extracellular] + 4.2088e-05 prot_Q9Z0L8 [cytosol] => 10-formyl-THF [extracellular] + 4 glutamate [extracellular]
   Genes: Ggh

81. (No1) (MA-R07925No1)
   10-formyl-THF-glu(7) [lysosome] + H2O [lysosome] + 4.2088e-05 prot_Q9Z0L8 [cytosol] => 10-formyl-THF-glu(6) [lysosome] + glutamate [lysosome]
   Genes: Ggh

82. (No1) (MA-R07919No1)
   10-formyl-THF-glu(6) [lysosome] + H2O [lysosome] + 4.2088e-05 prot_Q9Z0L8 [cytosol] => 10-formyl-THF-glu(5) [lysosome] + glutamate [lysosome]
   Genes: Ggh

83. (No1) (MA-R07916No1)
   10-formyl-THF-glu(5) [lysosome] + 4 H2O [lysosome] + 4.2088e-05 prot_Q9Z0L8 [cytosol] => 10-formyl-THF [lysosome] + 4 glutamate [lysosome]
   Genes: Ggh

84. (No1) (MA-R08139No1)
   H2O [extracellular] + heptaglutamyl-folate(DHF) [extracellular] + 4.2088e-05 prot_Q9Z0L8 [cytosol] => glutamate [extracellular] + hexaglutamyl-folate(DHF) [extracellular]
   Genes: Ggh

85. (No1) (MA-R08135No1)
   H2O [extracellular] + hexaglutamyl-folate(DHF) [extracellular] + 4.2088e-05 prot_Q9Z0L8 [cytosol] => glutamate [extracellular] + pentaglutamyl-folate(DHF) [extracellular]
   Genes: Ggh

86. (No1) (MA-R08129No1)
   4 H2O [extracellular] + pentaglutamyl-folate(DHF) [extracellular] + 4.2088e-05 prot_Q9Z0L8 [cytosol] => dihydrofolate [extracellular] + 4 glutamate [extracellular]
   Genes: Ggh

87. (No1) (MA-R08140No1)
   H2O [lysosome] + heptaglutamyl-folate(DHF) [lysosome] + 4.2088e-05 prot_Q9Z0L8 [cytosol] => glutamate [lysosome] + hexaglutamyl-folate(DHF) [lysosome]
   Genes: Ggh

88. (No1) (MA-R08136No1)
   H2O [lysosome] + hexaglutamyl-folate(DHF) [lysosome] + 4.2088e-05 prot_Q9Z0L8 [cytosol] => glutamate [lysosome] + pentaglutamyl-folate(DHF) [lysosome]
   Genes: Ggh

89. (No1) (MA-R08130No1)
   4 H2O [lysosome] + pentaglutamyl-folate(DHF) [lysosome] + 4.2088e-05 prot_Q9Z0L8 [cytosol] => dihydrofolate [lysosome] + 4 glutamate [lysosome]
   Genes: Ggh

90. (No1) (MA-R08141No1)
   H2O [extracellular] + heptaglutamyl-folate(THF) [extracellular] + 4.2088e-05 prot_Q9Z0L8 [cytosol] => glutamate [extracellular] + hexaglutamyl-folate(THF) [extracellular]
   Genes: Ggh

91. (No1) (MA-R08137No1)
   H2O [extracellular] + hexaglutamyl-folate(THF) [extracellular] + 4.2088e-05 prot_Q9Z0L8 [cytosol] => glutamate [extracellular] + pentaglutamyl-folate(THF) [extracellular]
   Genes: Ggh

92. (No1) (MA-R08132No1)
   4 H2O [extracellular] + pentaglutamyl-folate(THF) [extracellular] + 4.2088e-05 prot_Q9Z0L8 [cytosol] => 4 glutamate [extracellular] + THF [extracellular]
   Genes: Ggh

93. (No1) (MA-R08142No1)
   H2O [lysosome] + heptaglutamyl-folate(THF) [lysosome] + 4.2088e-05 prot_Q9Z0L8 [cytosol] => glutamate [lysosome] + hexaglutamyl-folate(THF) [lysosome]
   Genes: Ggh

94. (No1) (MA-R08138No1)
   H2O [lysosome] + hexaglutamyl-folate(THF) [lysosome] + 4.2088e-05 prot_Q9Z0L8 [cytosol] => glutamate [lysosome] + pentaglutamyl-folate(THF) [lysosome]
   Genes: Ggh

95. (No1) (MA-R08133No1)
   4 H2O [lysosome] + pentaglutamyl-folate(THF) [lysosome] + 4.2088e-05 prot_Q9Z0L8 [cytosol] => 4 glutamate [lysosome] + THF [lysosome]
   Genes: Ggh

96. (No1) (MA-R08143No1)
   5-formyl-THF + ATP + 1.7042e-05 prot_Q9D110 => 5,10-methenyl-THF + ADP + Pi  (cytosol)
   Genes: Mthfs

97. (arm) (arm_MA-R08758)
   formate + NAD+ => pmet_MA-R08758  (cytosol)
   Genes: Aldh1l1 or Aldh1l2

98. (No1) (MA-R08758No1)
   0.00027778 prot_Q8R0Y6 + pmet_MA-R08758 => CO2 + NADH  (cytosol)
   Genes: Aldh1l1

99. (No2) (MA-R08758No2)
   0.00027778 prot_Q8K009 + pmet_MA-R08758 => CO2 + NADH  (cytosol)
   Genes: Aldh1l2

100. (No1) (MA-R03925No1)
   dihydrobiopterin + H+ + NADH + 9.9206e-07 prot_Q8BVI4 => NAD+ + tetrahydrobiopterin  (cytosol)
   Genes: Qdpr

101. (reversible) (No1) (MA-R03925_REVNo1)
   NAD+ + tetrahydrobiopterin + 1.3889e-06 prot_Q8BVI4 => dihydrobiopterin + H+ + NADH  (cytosol)
   Genes: Qdpr